# Carbon metabolism - Listeria monocytogenes N53-1 (serotype 1/2a)
KEGG pathway lmob01200
Organism: Listeria monocytogenes N53-1 (serotype 1/2a) (Prokaryotes > Bacteria > Bacilli > Listeria)
Derived from the reference map by orthology, which does not show that the pathway is active here.
Class: Pathway map

[Pentose phosphate pathway (Pentose phosphate cycle) (module M00004, complete in this genome)]
1) beta-D-Glucose 6-phosphate => D-Glucono-1,5-lactone 6-phosphate. beta-D-Glucose 6-phosphate + NADP+ <=> D-Glucono-1,5-lactone 6-phosphate + NADPH + H+ (R02736, EC 1.1.1.363, 1.1.1.49). Catalysed by glucose-6-phosphate 1-dehydrogenase: BN419_2373. Alternatively: beta-D-Glucose 6-phosphate + NAD+ <=> D-Glucono-1,5-lactone 6-phosphate + NADH + H+ (R10907, EC 1.1.1.363). Catalysed by glucose-6-phosphate 1-dehydrogenase: BN419_2373.
2) D-Glucono-1,5-lactone 6-phosphate => 6-Phospho-D-gluconate. D-Glucono-1,5-lactone 6-phosphate + H2O <=> 6-Phospho-D-gluconate (R02035, EC 3.1.1.31). Catalysed by 6-phosphogluconolactonase: BN419_0649.
3) 6-Phospho-D-gluconate => D-Ribulose 5-phosphate. 6-Phospho-D-gluconate + NADP+ <=> D-Ribulose 5-phosphate + CO2 + NADPH + H+ (R01528, EC 1.1.1.44). Catalysed by 6-phosphogluconate dehydrogenase: BN419_1616. Alternatively: 6-Phospho-D-gluconate + NAD+ <=> D-Ribulose 5-phosphate + CO2 + NADH + H+ (R10221, EC 1.1.1.343). Catalysed by 6-phosphogluconate dehydrogenase: BN419_1616.
4) D-Ribulose 5-phosphate <=> D-Xylulose 5-phosphate (R01529, EC 5.1.3.1). Catalysed by ribulose-phosphate 3-epimerase: BN419_0576, BN419_0583, BN419_0856, BN419_2186, BN419_3154, BN419_3157.
5) From the product of step 3: D-Ribulose 5-phosphate <=> D-Ribose 5-phosphate. D-Ribose 5-phosphate <=> D-Ribulose 5-phosphate (R01056, EC 5.3.1.6). Catalysed by ribose 5-phosphate isomerase A: BN419_1184; ribose 5-phosphate isomerase B: BN419_0397, BN419_0575, BN419_0857, BN419_3158, BN419_3171.
6) D-Ribose 5-phosphate + D-Xylulose 5-phosphate <=> Sedoheptulose 7-phosphate + D-Glyceraldehyde 3-phosphate. Sedoheptulose 7-phosphate + D-Glyceraldehyde 3-phosphate <=> D-Ribose 5-phosphate + D-Xylulose 5-phosphate (R01641, EC 2.2.1.1). Catalysed by transketolase: BN419_0393, BN419_0394, BN419_1246, BN419_1247, BN419_1535, BN419_3155.
7) Sedoheptulose 7-phosphate + D-Glyceraldehyde 3-phosphate <=> D-Erythrose 4-phosphate + D-Fructose 6-phosphate (R08575, EC 2.2.1.2). Catalysed by transaldolase: BN419_0395, BN419_3264.
8) D-Erythrose 4-phosphate + D-Xylulose 5-phosphate <=> D-Fructose 6-phosphate + D-Glyceraldehyde 3-phosphate. D-Fructose 6-phosphate + D-Glyceraldehyde 3-phosphate <=> D-Erythrose 4-phosphate + D-Xylulose 5-phosphate (R01067, EC 2.2.1.1). Catalysed by transketolase: BN419_0393, BN419_0394, BN419_1246, BN419_1247, BN419_1535, BN419_3155.
9) D-Fructose 6-phosphate <=> alpha-D-Glucose 6-phosphate. alpha-D-Glucose 6-phosphate <=> D-Fructose 6-phosphate (R13199, EC 5.3.1.9). Catalysed by glucose-6-phosphate isomerase: BN419_2822.
10) alpha-D-Glucose 6-phosphate <=> beta-D-Glucose 6-phosphate (R02739, EC 5.3.1.9). Catalysed by glucose-6-phosphate isomerase: BN419_2822.

[Glycine cleavage system (module M00621, complete in this genome)]
1) Glycine + Lipoylprotein <=> [Protein]-S8-aminomethyldihydrolipoyllysine + CO2 (R03425, EC 1.4.4.2). Catalysed by glycine cleavage system P protein (glycine dehydrogenase) subunit 1: BN419_1582; glycine cleavage system P protein (glycine dehydrogenase) subunit 2: BN419_1583.
2) [Protein]-S8-aminomethyldihydrolipoyllysine + Tetrahydrofolate <=> Dihydrolipoylprotein + 5,10-Methylenetetrahydrofolate + Ammonia (R04125, EC 2.1.2.10). Catalysed by glycine cleavage system T protein (aminomethyltransferase): BN419_1581.
3) Dihydrolipoylprotein => Lipoylprotein. Dihydrolipoylprotein + NAD+ <=> Lipoylprotein + NADH + H+ (R03815, EC 1.8.1.4). Catalysed by dihydrolipoyl dehydrogenase: BN419_1270, BN419_1604.
4) From the substrate of step 2: Glycine + Tetrahydrofolate => Ammonia + 5,10-Methylenetetrahydrofolate. Glycine + Tetrahydrofolate + NAD+ <=> 5,10-Methylenetetrahydrofolate + Ammonia + CO2 + NADH + H+ (R01221, EC 1.4.1.27). Catalysed by glycine cleavage system P protein (glycine dehydrogenase) subunit 1: BN419_1582; glycine cleavage system P protein (glycine dehydrogenase) subunit 2: BN419_1583; dihydrolipoyl dehydrogenase: BN419_1270, BN419_1604; glycine cleavage system T protein (aminomethyltransferase): BN419_1581; glycine cleavage system H protein: BN419_2882.

[Citrate cycle, first carbon oxidation, oxaloacetate => 2-oxoglutarate (module M00010, complete in this genome)]
1) Oxaloacetate + Acetyl-CoA <=> Citrate. Citrate + CoA <=> Acetyl-CoA + H2O + Oxaloacetate (R00351, EC 2.3.3.1, 2.3.3.5). Catalysed by citrate synthase: BN419_1834.
2) Citrate => Isocitrate. Citrate <=> cis-Aconitate + H2O (R01325, EC 4.2.1.3). Catalysed by aconitate hydratase: BN419_1932. Then: Isocitrate <=> cis-Aconitate + H2O (R01900, EC 4.2.1.3). Catalysed by aconitate hydratase: BN419_1932. Alternatively: Citrate <=> Isocitrate (R01324, EC 4.2.1.3). Catalysed by aconitate hydratase: BN419_1932.
3) Isocitrate => 2-Oxoglutarate. Isocitrate + NADP+ <=> Oxalosuccinate + NADPH + H+ (R01899, EC 1.1.1.42). Catalysed by isocitrate dehydrogenase: BN419_1833. Then: Oxalosuccinate <=> 2-Oxoglutarate + CO2 (R00268, EC 1.1.1.42). Catalysed by isocitrate dehydrogenase: BN419_1833. Alternatively: Isocitrate + NADP+ <=> 2-Oxoglutarate + CO2 + NADPH + H+ (R00267, EC 1.1.1.42). Catalysed by isocitrate dehydrogenase: BN419_1833.

[Cysteine biosynthesis, serine => cysteine (module M00021, complete in this genome)]
1) L-Serine => O-Acetyl-L-serine. L-Serine + Acetyl-CoA <=> O-Acetyl-L-serine + CoA (R00586, EC 2.3.1.30). Catalysed by serine O-acetyltransferase: BN419_0271.
2) O-Acetyl-L-serine + Hydrogen sulfide => L-Cysteine. O-Acetyl-L-serine + Hydrogen sulfide <=> L-Cysteine + Acetate (R00897, EC 2.5.1.47). Catalysed by cysteine synthase: BN419_0240.

[Phosphate acetyltransferase-acetate kinase pathway, acetyl-CoA => acetate (module M00579, complete in this genome)]
1) Acetyl-CoA <=> Acetyl phosphate. Acetyl-CoA + Orthophosphate <=> CoA + Acetyl phosphate (R00230, EC 2.3.1.8). Catalysed by phosphate acetyltransferase: BN419_2535.
2) Acetyl phosphate <=> Acetate. ATP + Acetate <=> ADP + Acetyl phosphate (R00315, EC 2.7.2.1). Catalysed by acetate kinase: BN419_1369.

[Reductive pentose phosphate cycle (Calvin cycle) (module M00165, partly present)]
1) CO2 + D-Ribulose 1,5-bisphosphate => 3-Phospho-D-glycerate. Reaction R00024. No gene is listed for this step.
2) 3-Phospho-D-glycerate <=> 3-Phospho-D-glyceroyl phosphate. ATP + 3-Phospho-D-glycerate <=> ADP + 3-Phospho-D-glyceroyl phosphate (R01512, EC 2.7.2.3). Catalysed by phosphoglycerate kinase: BN419_2920.
3) 3-Phospho-D-glyceroyl phosphate <=> D-Glyceraldehyde 3-phosphate. D-Glyceraldehyde 3-phosphate + Orthophosphate + NAD+ <=> 3-Phospho-D-glyceroyl phosphate + NADH + H+ (R01061, EC 1.2.1.12). Catalysed by glyceraldehyde 3-phosphate dehydrogenase (phosphorylating): BN419_2921.
4) D-Glyceraldehyde 3-phosphate <=> Glycerone phosphate (R01015, EC 5.3.1.1). Catalysed by triosephosphate isomerase (TIM): BN419_0398, BN419_2919.
5) D-Glyceraldehyde 3-phosphate + Glycerone phosphate <=> D-Fructose 1,6-bisphosphate. D-Fructose 1,6-bisphosphate <=> Glycerone phosphate + D-Glyceraldehyde 3-phosphate (R01068, EC 4.1.2.13). Catalysed by fructose-bisphosphate aldolase, class II: BN419_0413, BN419_2577, BN419_2578.
6) D-Fructose 1,6-bisphosphate => D-Fructose 6-phosphate. Reaction R00762. No gene is listed for this step.
7) D-Fructose 6-phosphate + D-Glyceraldehyde 3-phosphate <=> D-Erythrose 4-phosphate + D-Xylulose 5-phosphate. Reaction R01067 (BN419_0393, BN419_0394, BN419_1246, BN419_1247, BN419_1535, BN419_3155), as in step 8 of module M00004.
8) D-Erythrose 4-phosphate + Glycerone phosphate => Sedoheptulose 1,7-bisphosphate. Sedoheptulose 1,7-bisphosphate <=> Glycerone phosphate + D-Erythrose 4-phosphate (R01829, EC 4.1.2.13). Catalysed by fructose-bisphosphate aldolase, class II: BN419_0413, BN419_2577, BN419_2578.
9) From the product of step 7: D-Erythrose 4-phosphate + D-Fructose 6-phosphate <=> Sedoheptulose 7-phosphate + D-Glyceraldehyde 3-phosphate. Reaction R08575 (BN419_0395, BN419_3264), as in step 7 of module M00004.
10) From the product of step 8: Sedoheptulose 1,7-bisphosphate => Sedoheptulose 7-phosphate. Reaction R01845. No gene is listed for this step.
11) Sedoheptulose 7-phosphate + D-Glyceraldehyde 3-phosphate <=> D-Ribose 5-phosphate + D-Xylulose 5-phosphate. Reaction R01641 (BN419_0393, BN419_0394, BN419_1246, BN419_1247, BN419_1535, BN419_3155), as in step 6 of module M00004.
12) D-Ribose 5-phosphate <=> D-Ribulose 5-phosphate. Reaction R01056 (BN419_1184, BN419_0397, BN419_0575, BN419_0857, BN419_3158, BN419_3171), as in step 5 of module M00004.
13) From the product of step 11: D-Xylulose 5-phosphate <=> D-Ribulose 5-phosphate. Reaction R01529 (BN419_0576, BN419_0583, BN419_0856, BN419_2186, BN419_3154, BN419_3157), as in step 4 of module M00004.
14) D-Ribulose 5-phosphate => D-Ribulose 1,5-bisphosphate. Reaction R01523. No gene is listed for this step.

[Glycolysis (Embden-Meyerhof pathway), glucose => pyruvate (module M00001, partly present)]
1) alpha-D-Glucose => alpha-D-Glucose 6-phosphate. ATP + alpha-D-Glucose <=> ADP + alpha-D-Glucose 6-phosphate (R01786, EC 2.7.1.2). Catalysed by glucokinase: BN419_1572.
2) alpha-D-Glucose 6-phosphate <=> D-Fructose 6-phosphate. Reaction R13199 (BN419_2822), as in step 9 of module M00004.
3) D-Fructose 6-phosphate => D-Fructose 1,6-bisphosphate. ATP + D-Fructose 6-phosphate <=> ADP + D-Fructose 1,6-bisphosphate (R00756, EC 2.7.1.11). Catalysed by 6-phosphofructokinase 1: BN419_1838.
4) D-Fructose 1,6-bisphosphate <=> Glycerone phosphate + D-Glyceraldehyde 3-phosphate. Reaction R01068 (BN419_0413, BN419_2577, BN419_2578), as in step 5 of module M00165.
5) Glycerone phosphate <=> D-Glyceraldehyde 3-phosphate. Reaction R01015 (BN419_0398, BN419_2919), as in step 4 of module M00165.
6) D-Glyceraldehyde 3-phosphate <=> 3-Phospho-D-glyceroyl phosphate. Reaction R01061 (BN419_2921), as in step 3 of module M00165.
7) 3-Phospho-D-glyceroyl phosphate <=> 3-Phospho-D-glycerate. Reaction R01512 (BN419_2920), as in step 2 of module M00165.
8) 3-Phospho-D-glycerate <=> 2-Phospho-D-glycerate. 2-Phospho-D-glycerate <=> 3-Phospho-D-glycerate (R01518, EC 5.4.2.11, 5.4.2.12). Catalysed by 2,3-bisphosphoglycerate-dependent phosphoglycerate mutase: BN419_2659; 2,3-bisphosphoglycerate-independent phosphoglycerate mutase: BN419_2918.
9) 2-Phospho-D-glycerate <=> Phosphoenolpyruvate. Reaction R00658. No gene is listed for this step.
10) Phosphoenolpyruvate => Pyruvate. ATP + Pyruvate <=> ADP + Phosphoenolpyruvate (R00200, EC 2.7.1.40). Catalysed by pyruvate kinase: BN419_1837.

[Serine biosynthesis, glycerate-3P => serine (module M00020, partly present)]
1) 3-Phospho-D-glycerate => 3-Phosphonooxypyruvate. 3-Phospho-D-glycerate + NAD+ <=> 3-Phosphonooxypyruvate + NADH + H+ (R01513, EC 1.1.1.95). Catalysed by D-3-phosphoglycerate dehydrogenase / 2-oxoglutarate reductase: BN419_3369.
2) 3-Phosphonooxypyruvate => O-Phospho-L-serine. O-Phospho-L-serine + 2-Oxoglutarate <=> 3-Phosphonooxypyruvate + L-Glutamate (R04173, EC 2.6.1.52). Catalysed by phosphoserine aminotransferase: BN419_3370.
3) O-Phospho-L-serine => L-Serine. Reaction R00582. No gene is listed for this step.

[Further reactions]
* Acetyl-CoA => Malonyl-CoA. ATP + Acetyl-CoA + HCO3- <=> ADP + Orthophosphate + Malonyl-CoA (R00742, EC 6.4.1.2). Catalysed by acetyl-CoA carboxylase, biotin carboxylase subunit: BN419_1590; acetyl-CoA carboxylase carboxyl transferase subunit alpha: BN419_1839; acetyl-CoA carboxylase carboxyl transferase subunit beta: BN419_1841; acetyl-CoA carboxylase biotin carboxyl carrier protein: BN419_1589.
* Fumarate <=> (S)-Malate. (S)-Malate <=> Fumarate + H2O (R01082, EC 4.2.1.2). Catalysed by fumarate hydratase, class II: BN419_2680.
* Acetoacetyl-CoA <=> Acetyl-CoA. 2 Acetyl-CoA <=> CoA + Acetoacetyl-CoA (R00238, EC 2.3.1.9). Catalysed by acetyl-CoA C-acetyltransferase: BN419_1656.
* Pyruvate => Phosphoenolpyruvate. ATP + Pyruvate + Orthophosphate <=> AMP + Phosphoenolpyruvate + Diphosphate (R00206, EC 2.7.9.1). Catalysed by pyruvate, orthophosphate dikinase: BN419_2249.
* Pyruvate => Oxaloacetate. ATP + Pyruvate + HCO3- <=> ADP + Orthophosphate + Oxaloacetate (R00344, EC 6.4.1.1). Catalysed by pyruvate carboxylase: BN419_1287.
* Hydrogen peroxide => Oxygen. 2 Hydrogen peroxide <=> Oxygen + 2 H2O (R00009, EC 1.11.1.6). Catalysed by catalase: BN419_3317.
* Glycine => L-Serine. 5,10-Methylenetetrahydrofolate + Glycine + H2O <=> Tetrahydrofolate + L-Serine (R00945, EC 2.1.2.1). Catalysed by glycine hydroxymethyltransferase: BN419_3015.
* Acetate => Acetyl-CoA. ATP + Acetate + CoA <=> AMP + Diphosphate + Acetyl-CoA (R00235, EC 6.2.1.1). Catalysed by acetyl-CoA synthetase: BN419_3235.
* Formate + Tetrahydrofolate => 10-Formyltetrahydrofolate. Tetrahydrofolate + Formate + ATP <=> ADP + Orthophosphate + 10-Formyltetrahydrofolate (R00943, EC 6.3.4.3). Catalysed by formate--tetrahydrofolate ligase: BN419_2260.
* 10-Formyltetrahydrofolate => 5,10-Methenyltetrahydrofolate. 5,10-Methenyltetrahydrofolate + H2O <=> 10-Formyltetrahydrofolate + H+ (R01655, EC 3.5.4.9). Catalysed by methylenetetrahydrofolate dehydrogenase (NADP+) / methenyltetrahydrofolate cyclohydrolase: BN419_1593.
* 5,10-Methenyltetrahydrofolate => 5,10-Methylenetetrahydrofolate. 5,10-Methylenetetrahydrofolate + NADP+ <=> 5,10-Methenyltetrahydrofolate + NADPH (R01220, EC 1.5.1.5). Catalysed by methylenetetrahydrofolate dehydrogenase (NADP+) / methenyltetrahydrofolate cyclohydrolase: BN419_1593.
* 3-Oxopropanoate => Acetyl-CoA. 3-Oxopropanoate + CoA + NAD+ <=> Acetyl-CoA + CO2 + NADH + H+ (R00705, EC 1.2.1.18, 1.2.1.27). Catalysed by malonate-semialdehyde dehydrogenase (acetylating) / methylmalonate-semialdehyde dehydrogenase: BN419_0444.
* 3-Oxopropanoate => Acetyl-CoA. 3-Oxopropanoate + CoA + NADP+ <=> Acetyl-CoA + CO2 + NADPH + H+ (R00706, EC 1.2.1.18). Catalysed by malonate-semialdehyde dehydrogenase (acetylating) / methylmalonate-semialdehyde dehydrogenase: BN419_0444.
* 2-Dehydro-3-deoxy-6-phospho-D-gluconate <=> D-Glyceraldehyde 3-phosphate + Pyruvate (R05605, EC 4.1.2.14). Catalysed by 2-dehydro-3-deoxyphosphogluconate aldolase / (4S)-4-hydroxy-2-oxoglutarate aldolase: BN419_2362.
* D-Ribose 5-phosphate <=> 5-Phospho-alpha-D-ribose 1-diphosphate. ATP + D-Ribose 5-phosphate <=> AMP + 5-Phospho-alpha-D-ribose 1-diphosphate (R01049, EC 2.7.6.1). Catalysed by ribose-phosphate pyrophosphokinase: BN419_0213, BN419_0588.
* (Z)-But-2-ene-1,2,3-tricarboxylate <=> (2S,3R)-3-Hydroxybutane-1,2,3-tricarboxylate. (2S,3R)-3-Hydroxybutane-1,2,3-tricarboxylate <=> (Z)-But-2-ene-1,2,3-tricarboxylate + H2O (R04425, EC 4.2.1.99). Catalysed by aconitate hydratase A / 2-methylisocitrate dehydratase: BN419_1932.
* Pyruvate => Acetyl-CoA. Pyruvate + CoA + NAD+ <=> Acetyl-CoA + CO2 + NADH + H+ (R00209, EC 1.2.1.104). Catalysed by pyruvate dehydrogenase E1 component subunit alpha: BN419_1266; pyruvate dehydrogenase E1 component subunit beta: BN419_1268; dihydrolipoyl dehydrogenase: BN419_1270, BN419_1604; pyruvate dehydrogenase E2 component (dihydrolipoyllysine-residue acetyltransferase): BN419_1269.
* 2-Oxoglutarate => Succinyl-CoA. 2-Oxoglutarate + CoA + NAD+ <=> Succinyl-CoA + CO2 + NADH + H+ (R08549, EC 1.2.1.105). Catalysed by dihydrolipoyl dehydrogenase: BN419_1270, BN419_1604.
* alpha-D-Glucose 6-phosphate <=> beta-D-Fructose 6-phosphate (R02740, EC 5.3.1.9). Catalysed by glucose-6-phosphate isomerase: BN419_2822.
* L-Serine => Ammonia + Pyruvate. L-Serine <=> Pyruvate + Ammonia (R00220, EC 4.3.1.17, 4.3.1.19). Catalysed by L-serine dehydratase: BN419_2180, BN419_2181; threonine dehydratase: BN419_2390.
* Ammonia => Carbamoyl phosphate. ATP + Ammonia + HCO3- <=> ADP + Carbamoyl phosphate + H2O (R00150, EC 2.7.2.2). Catalysed by carbamate kinase: BN419_0042.

[Modules complete in this genome]
* Cysteine biosynthesis, serine => cysteine (M00021)
* Citrate cycle, first carbon oxidation, oxaloacetate => 2-oxoglutarate (M00010)
* Pentose phosphate pathway (Pentose phosphate cycle) (M00004)
* PRPP biosynthesis, ribose-5P => PRPP (M00005)
* Pentose phosphate pathway, oxidative phase, glucose-6P => ribulose-5P (M00006)
* Pentose phosphate pathway, non-oxidative phase, fructose-6P => ribose-5P (M00007)
* Glycine cleavage system (M00621)
* Phosphate acetyltransferase-acetate kinase pathway, acetyl-CoA => acetate (M00579)
* Pyruvate oxidation, pyruvate => acetyl-CoA (M00307)
